# Purine metabolism - Pseudoalteromonas sp. A25
KEGG pathway psaz00230
Organism: Pseudoalteromonas sp. A25 (Prokaryotes > Bacteria > other Gammaproteobacteria > Pseudoalteromonas)
The steps and any description are KEGG's general ones. This genome's genes are matched to them by orthology.
Class: Metabolism > Nucleotide metabolism

[De novo purine biosynthesis, PRPP + glutamine => IMP (module M00048, complete in this genome)]
1. 5-Phospho-alpha-D-ribose 1-diphosphate + L-Glutamine => 5-Phosphoribosylamine. 5-Phosphoribosylamine + Diphosphate + L-Glutamate <=> L-Glutamine + 5-Phospho-alpha-D-ribose 1-diphosphate + H2O (R01072, EC 2.4.2.14). Catalysed by amidophosphoribosyltransferase: purF (PA25_21610).
2. 5-Phosphoribosylamine => 5'-Phosphoribosylglycinamide. ATP + 5-Phosphoribosylamine + Glycine <=> ADP + Orthophosphate + 5'-Phosphoribosylglycinamide (R04144, EC 6.3.4.13). Catalysed by phosphoribosylamine---glycine ligase: purD (PA25_26820).
3. 5'-Phosphoribosylglycinamide => 5'-Phosphoribosyl-N-formylglycinamide. 10-Formyltetrahydrofolate + 5'-Phosphoribosylglycinamide <=> Tetrahydrofolate + 5'-Phosphoribosyl-N-formylglycinamide (R04325, EC 2.1.2.2). Catalysed by phosphoribosylglycinamide formyltransferase 1: purN (PA25_19860). Alternatively: Formate + ATP + 5'-Phosphoribosylglycinamide <=> ADP + Orthophosphate + 5'-Phosphoribosyl-N-formylglycinamide (R06974, EC 6.3.1.21). Catalysed by phosphoribosylglycinamide formyltransferase 2: purT (PA25_01580).
4. 5'-Phosphoribosyl-N-formylglycinamide => 2-(Formamido)-N1-(5'-phosphoribosyl)acetamidine. ATP + 5'-Phosphoribosyl-N-formylglycinamide + L-Glutamine + H2O <=> ADP + Orthophosphate + 2-(Formamido)-N1-(5'-phosphoribosyl)acetamidine + L-Glutamate (R04463, EC 6.3.5.3). Catalysed by phosphoribosylformylglycinamidine synthase: purL (PA25_07460).
5. 2-(Formamido)-N1-(5'-phosphoribosyl)acetamidine => Aminoimidazole ribotide. ATP + 2-(Formamido)-N1-(5'-phosphoribosyl)acetamidine <=> ADP + Orthophosphate + Aminoimidazole ribotide (R04208, EC 6.3.3.1). Catalysed by phosphoribosylformylglycinamidine cyclo-ligase: purM (PA25_19850).
6. Aminoimidazole ribotide => 5-Carboxyamino-1-(5-phospho-D-ribosyl)imidazole. ATP + Aminoimidazole ribotide + HCO3- <=> ADP + Orthophosphate + 5-Carboxyamino-1-(5-phospho-D-ribosyl)imidazole (R07404, EC 6.3.4.18). Catalysed by 5-(carboxyamino)imidazole ribonucleotide synthase: purK (PA25_15590).
7. 5-Carboxyamino-1-(5-phospho-D-ribosyl)imidazole <=> 1-(5-Phospho-D-ribosyl)-5-amino-4-imidazolecarboxylate (R07405, EC 5.4.99.18). Catalysed by 5-(carboxyamino)imidazole ribonucleotide mutase: purE (PA25_15580).
8. 1-(5-Phospho-D-ribosyl)-5-amino-4-imidazolecarboxylate <=> 1-(5'-Phosphoribosyl)-5-amino-4-(N-succinocarboxamide)-imidazole. ATP + 1-(5-Phospho-D-ribosyl)-5-amino-4-imidazolecarboxylate + L-Aspartate <=> ADP + Orthophosphate + 1-(5'-Phosphoribosyl)-5-amino-4-(N-succinocarboxamide)-imidazole (R04591, EC 6.3.2.6). Catalysed by phosphoribosylaminoimidazole-succinocarboxamide synthase: purC (PA25_28880).
9. 1-(5'-Phosphoribosyl)-5-amino-4-(N-succinocarboxamide)-imidazole <=> 1-(5'-Phosphoribosyl)-5-amino-4-imidazolecarboxamide. 1-(5'-Phosphoribosyl)-5-amino-4-(N-succinocarboxamide)-imidazole <=> Fumarate + 1-(5'-Phosphoribosyl)-5-amino-4-imidazolecarboxamide (R04559, EC 4.3.2.2). Catalysed by adenylosuccinate lyase: purB (PA25_14060).
10. 1-(5'-Phosphoribosyl)-5-amino-4-imidazolecarboxamide => 1-(5'-Phosphoribosyl)-5-formamido-4-imidazolecarboxamide. 10-Formyltetrahydrofolate + 1-(5'-Phosphoribosyl)-5-amino-4-imidazolecarboxamide <=> Tetrahydrofolate + 1-(5'-Phosphoribosyl)-5-formamido-4-imidazolecarboxamide (R04560, EC 2.1.2.3). Catalysed by phosphoribosylaminoimidazolecarboxamide formyltransferase / IMP cyclohydrolase: purH (PA25_26800).
11. 1-(5'-Phosphoribosyl)-5-formamido-4-imidazolecarboxamide <=> IMP. IMP + H2O <=> 1-(5'-Phosphoribosyl)-5-formamido-4-imidazolecarboxamide (R01127, EC 3.5.4.10). Catalysed by phosphoribosylaminoimidazolecarboxamide formyltransferase / IMP cyclohydrolase: purH.

[Guanine ribonucleotide biosynthesis, IMP => GDP,GTP (module M00050, complete in this genome)]
1. IMP => Xanthosine 5'-phosphate. IMP + NAD+ + H2O <=> Xanthosine 5'-phosphate + NADH + H+ (R01130, EC 1.1.1.205). Catalysed by IMP dehydrogenase: guaB (PA25_26390).
2. Xanthosine 5'-phosphate => GMP. ATP + Xanthosine 5'-phosphate + Ammonia <=> AMP + Diphosphate + GMP (R01230, EC 6.3.5.2). Catalysed by GMP synthase (glutamine-hydrolysing): guaA (PA25_26380). Alternatively: ATP + Xanthosine 5'-phosphate + L-Glutamine + H2O <=> AMP + Diphosphate + GMP + L-Glutamate (R01231, EC 6.3.5.2). Catalysed by GMP synthase (glutamine-hydrolysing): guaA.
3. GMP <=> GDP. ATP + GMP <=> ADP + GDP (R00332, EC 2.7.4.8). Catalysed by guanylate kinase: gmk (PA25_29120).
4. GDP <=> GTP. ATP + GDP <=> ADP + GTP (R00330, EC 2.7.4.6). Catalysed by nucleoside-diphosphate kinase: ndk (PA25_05820).

[Adenine ribonucleotide biosynthesis, IMP => ADP,ATP (module M00049, complete in this genome)]
1. IMP => N6-(1,2-Dicarboxyethyl)-AMP. GTP + IMP + L-Aspartate <=> GDP + Orthophosphate + N6-(1,2-Dicarboxyethyl)-AMP (R01135, EC 6.3.4.4). Catalysed by adenylosuccinate synthase: purA (PA25_06090).
2. N6-(1,2-Dicarboxyethyl)-AMP => AMP. N6-(1,2-Dicarboxyethyl)-AMP <=> Fumarate + AMP (R01083, EC 4.3.2.2). Catalysed by adenylosuccinate lyase: purB.
3. AMP <=> ADP. ATP + AMP <=> 2 ADP (R00127, EC 2.7.4.3). Catalysed by adenylate kinase: adk (PA25_20270).
4. ADP <=> ATP. ATP + NDP <=> ADP + Nucleoside triphosphate (R00331, EC 2.7.4.6). Catalysed by nucleoside-diphosphate kinase: ndk.

[Deoxyribonucleotide biosynthesis, ADP/GDP/CDP/UDP => dATP/dGTP/dCTP/dUTP (module M00053, complete in this genome)]
1. ADP => dADP. dADP + Thioredoxin disulfide + H2O <=> Thioredoxin + ADP (R02017, EC 1.17.4.1). Catalysed by ribonucleoside-diphosphate reductase alpha chain: nrdA (PA25_17010); ribonucleoside-diphosphate reductase beta chain: PA25_17020.
2. dADP <=> dATP. ATP + dADP <=> ADP + dATP (R01137, EC 2.7.4.6). Catalysed by nucleoside-diphosphate kinase: ndk.
3. New starting compound: GDP => dGDP. dGDP + Thioredoxin disulfide + H2O <=> GDP + Thioredoxin (R02019, EC 1.17.4.1). Catalysed by ribonucleoside-diphosphate reductase alpha chain: nrdA; ribonucleoside-diphosphate reductase beta chain: PA25_17020.
4. dGDP <=> dGTP. ATP + dGDP <=> ADP + dGTP (R01857, EC 2.7.4.6). Catalysed by nucleoside-diphosphate kinase: ndk.
5. New starting compound: CDP => dCDP. dCDP + Thioredoxin disulfide + H2O <=> Thioredoxin + CDP (R02024, EC 1.17.4.1). Catalysed by ribonucleoside-diphosphate reductase alpha chain: nrdA; ribonucleoside-diphosphate reductase beta chain: PA25_17020.
6. dCDP => dCTP. ATP + dCDP <=> ADP + dCTP (R02326, EC 2.7.4.6). Catalysed by nucleoside-diphosphate kinase: ndk.
7. New starting compound: UDP => dUDP. dUDP + Thioredoxin disulfide + H2O <=> Thioredoxin + UDP (R02018, EC 1.17.4.1). Catalysed by ribonucleoside-diphosphate reductase alpha chain: nrdA; ribonucleoside-diphosphate reductase beta chain: PA25_17020.
8. dUDP => dUTP. ATP + dUDP <=> ADP + dUTP (R02331, EC 2.7.4.6). Catalysed by nucleoside-diphosphate kinase: ndk.

[Adenine ribonucleotide degradation, AMP => Urate (module M00958, partly present)]
1. AMP => IMP. Reaction R00181. No gene is listed for this step.
2. IMP => Inosine. IMP + H2O <=> Inosine + Orthophosphate (R01126, EC 3.1.3.5, 3.1.3.-). Catalysed by 5'/3'-nucleotidase: surE (PA25_27440); 5'-nucleotidase / UDP-sugar diphosphatase: ushA (PA25_33980); GMP/IMP 5'-nucleotidase: PA25_01210.
3. From the substrate of step 1: AMP => Adenosine. AMP + H2O <=> Adenosine + Orthophosphate (R00183, EC 3.1.3.5). Catalysed by 5'/3'-nucleotidase: surE; 5'-nucleotidase / UDP-sugar diphosphatase: ushA.
4. Adenosine => Inosine. Adenosine + H2O <=> Inosine + Ammonia (R01560, EC 3.5.4.4). Catalysed by adenosine deaminase: add (PA25_00790); purine-nucleoside/S-methyl-5'-thioadenosine phosphorylase / adenosine deaminase: PA25_09370.
5. Inosine <=> Hypoxanthine. Inosine + Orthophosphate <=> Hypoxanthine + alpha-D-Ribose 1-phosphate (R01863, EC 2.4.2.1). Catalysed by purine-nucleoside phosphorylase: deoD-2 (PA25_37200); purine-nucleoside/S-methyl-5'-thioadenosine phosphorylase / adenosine deaminase: PA25_09370.
6. Hypoxanthine => Xanthine. Reaction R01768 or R01769. No gene is listed for this step.
7. Xanthine => Urate. Reaction R02103 or R02107. No gene is listed for this step.

[Guanine ribonucleotide degradation, GMP => Urate (module M00959, partly present)]
1. GMP => Guanosine. GMP + H2O <=> Guanosine + Orthophosphate (R01227, EC 3.1.3.5, 3.1.3.-). Catalysed by 5'/3'-nucleotidase: surE; 5'-nucleotidase / UDP-sugar diphosphatase: ushA; GMP/IMP 5'-nucleotidase: PA25_01210.
2. Guanosine <=> Guanine. Guanosine + Orthophosphate <=> Guanine + alpha-D-Ribose 1-phosphate (R02147, EC 2.4.2.1). Catalysed by purine-nucleoside phosphorylase: deoD-2; purine-nucleoside/S-methyl-5'-thioadenosine phosphorylase / adenosine deaminase: PA25_09370.
3. Guanine => Xanthine. Reaction R01676. No gene is listed for this step.
4. Xanthine => Urate. Reaction R02103 or R02107. No gene is listed for this step.

[Further reactions]
- Urate => 5-Hydroxyisourate. Urate + NADH + H+ + Oxygen <=> 5-Hydroxyisourate + NAD+ + H2O (R09514, EC 1.14.13.113). Catalysed by FAD-dependent urate hydroxylase: aba2 (PA25_30890).
- D-Ribose 5-phosphate => 5-Phospho-alpha-D-ribose 1-diphosphate. ATP + D-Ribose 5-phosphate <=> AMP + 5-Phospho-alpha-D-ribose 1-diphosphate (R01049, EC 2.7.6.1). Catalysed by ribose-phosphate pyrophosphokinase: prs (PA25_23790).
- 1-(5'-Phosphoribosyl)-5-amino-4-imidazolecarboxamide <=> 5-Amino-4-imidazolecarboxyamide. 1-(5'-Phosphoribosyl)-5-amino-4-imidazolecarboxamide + Diphosphate <=> 5-Amino-4-imidazolecarboxyamide + 5-Phospho-alpha-D-ribose 1-diphosphate (R04378, EC 2.4.2.7). Catalysed by adenine phosphoribosyltransferase: apt (PA25_20340).
- AMP => Adenine. AMP + H2O <=> Adenine + D-Ribose 5-phosphate (R00182, EC 3.2.2.4). Catalysed by pyrimidine/purine-5'-nucleotide nucleosidase: PA25_32960.
- Adenine <=> Deoxyadenosine. Deoxyadenosine + Orthophosphate <=> Adenine + 2-Deoxy-D-ribose 1-phosphate (R02557, EC 2.4.2.1). Catalysed by purine-nucleoside phosphorylase: deoD-2.
- dAMP <=> dADP. ATP + dAMP <=> ADP + dADP (R01547, EC 2.7.4.3). Catalysed by adenylate kinase: adk.
- dAMP <=> Deoxyadenosine. dAMP + H2O <=> Deoxyadenosine + Orthophosphate (R02088, EC 3.1.3.5). Catalysed by 5'/3'-nucleotidase: surE; 5'-nucleotidase / UDP-sugar diphosphatase: ushA.
- Deoxyadenosine => Deoxyinosine. Deoxyadenosine + H2O <=> Deoxyinosine + Ammonia (R02556, EC 3.5.4.4). Catalysed by adenosine deaminase: add.
- Deoxyinosine <=> Hypoxanthine. Deoxyinosine + Orthophosphate <=> Hypoxanthine + 2-Deoxy-D-ribose 1-phosphate (R02748, EC 2.4.2.1). Catalysed by purine-nucleoside phosphorylase: deoD-2.
- AMP <=> Adenine. AMP + Diphosphate <=> Adenine + 5-Phospho-alpha-D-ribose 1-diphosphate (R00190, EC 2.4.2.7). Catalysed by adenine phosphoribosyltransferase: apt.
- Inosine <=> IMP. ATP + Inosine <=> ADP + IMP (R01131, EC 2.7.1.73). Catalysed by inosine kinase: gsk (PA25_07420).
- Adenosine <=> Adenine. Adenosine + Orthophosphate <=> Adenine + alpha-D-Ribose 1-phosphate (R01561, EC 2.4.2.1). Catalysed by purine-nucleoside phosphorylase: deoD-2; purine-nucleoside/S-methyl-5'-thioadenosine phosphorylase / adenosine deaminase: PA25_09370.
- Xanthosine 5'-phosphate => Xanthosine. Xanthosine 5'-phosphate + H2O <=> Xanthosine + Orthophosphate (R02719, EC 3.1.3.5). Catalysed by 5'/3'-nucleotidase: surE; 5'-nucleotidase / UDP-sugar diphosphatase: ushA.
- Xanthosine <=> Xanthine. Xanthosine + Orthophosphate <=> Xanthine + alpha-D-Ribose 1-phosphate (R02297, EC 2.4.2.1). Catalysed by purine-nucleoside phosphorylase: deoD-2.
- P1,P4-Bis(5'-adenosyl)tetraphosphate => ADP. P1,P4-Bis(5'-adenosyl)tetraphosphate + H2O <=> 2 ADP (R00125, EC 3.6.1.41). Catalysed by bis(5'-nucleosyl)-tetraphosphatase (symmetrical): apaH (PA25_07960).
- ATP => AMP. ATP + H2O <=> AMP + Diphosphate (R00087, EC 3.6.1.9). Catalysed by nucleoside triphosphate diphosphatase: PA25_10190.
- 3',5'-Cyclic AMP => AMP. 3',5'-Cyclic AMP + H2O <=> AMP (R00191, EC 3.1.4.53). Catalysed by 3',5'-cyclic-AMP phosphodiesterase: cpdA (PA25_04810).
- GMP <=> Guanosine. ATP + Guanosine <=> ADP + GMP (R01228, EC 2.7.1.73). Catalysed by inosine kinase: gsk.
- dGTP => dGMP. dGTP + H2O <=> dGMP + Diphosphate (R01855, EC 3.6.1.-). Catalysed by XTP/dITP diphosphohydrolase: rdgB (PA25_04610).
- dGMP <=> Deoxyguanosine. dGMP + H2O <=> Deoxyguanosine + Orthophosphate (R01968, EC 3.1.3.5). Catalysed by 5'/3'-nucleotidase: surE; 5'-nucleotidase / UDP-sugar diphosphatase: ushA.
- dGMP <=> dGDP. ATP + dGMP <=> ADP + dGDP (R02090, EC 2.7.4.8). Catalysed by guanylate kinase: gmk.
- N6-Succino-2-amino-2'-deoxyadenylate => dZMP. N6-Succino-2-amino-2'-deoxyadenylate <=> dZMP + Fumarate (R12851, EC 4.3.2.2). Catalysed by adenylosuccinate lyase: purB.
- dZMP => dZDP. dZMP + ATP <=> dZDP + ADP (R12852, EC 2.7.4.8). Catalysed by guanylate kinase: gmk.
- dZDP => dZTP. dZDP + ATP <=> dZTP + ADP (R12853, EC 2.7.4.6). Catalysed by nucleoside-diphosphate kinase: ndk.
- Deoxyguanosine <=> Guanine. Deoxyguanosine + Orthophosphate <=> Guanine + 2-Deoxy-D-ribose 1-phosphate (R01969, EC 2.4.2.1). Catalysed by purine-nucleoside phosphorylase: deoD-2.
- dGTP => Deoxyguanosine. dGTP + H2O <=> Deoxyguanosine + Triphosphate (R01856, EC 3.1.5.1). Catalysed by dGTPase: PA25_13690, dgt (PA25_34740).
- GTP => GMP. GTP + H2O <=> GMP + Diphosphate (R00426, EC 3.6.1.9). Catalysed by nucleoside triphosphate diphosphatase: PA25_10190.
- GTP => Guanosine 3'-diphosphate 5'-triphosphate. ATP + GTP <=> AMP + Guanosine 3'-diphosphate 5'-triphosphate (R00429, EC 2.7.6.5). Catalysed by GTP pyrophosphokinase: relA (PA25_10180); GTP diphosphokinase / guanosine-3',5'-bis(diphosphate) 3'-diphosphatase: spoT (PA25_29140).
- Guanosine 3'-diphosphate 5'-triphosphate <=> Guanosine 3',5'-bis(diphosphate). Guanosine 3'-diphosphate 5'-triphosphate + H2O <=> Guanosine 3',5'-bis(diphosphate) + Orthophosphate (R03409, EC 3.6.1.11, 3.6.1.40). Catalysed by exopolyphosphatase / guanosine-5'-triphosphate,3'-diphosphate pyrophosphatase: gppA (PA25_00920), PA25_28380.
- Guanosine 3',5'-bis(diphosphate) <=> GDP. Guanosine 3',5'-bis(diphosphate) + H2O <=> GDP + Diphosphate (R00336, EC 3.1.7.2). Catalysed by GTP diphosphokinase / guanosine-3',5'-bis(diphosphate) 3'-diphosphatase: spoT.
- ITP => IDP. ITP + H2O <=> IDP + Orthophosphate (R00719, EC 3.6.1.73). Catalysed by inosine/xanthosine triphosphatase: PA25_29240.
- IDP <=> ITP. ATP + IDP <=> ADP + ITP (R00722, EC 2.7.4.6). Catalysed by nucleoside-diphosphate kinase: ndk.
- ITP => IMP. ITP + H2O <=> IMP + Diphosphate (R00720, EC 3.6.1.66). Catalysed by XTP/dITP diphosphohydrolase: rdgB; nucleoside triphosphate diphosphatase: PA25_10190.
- ADP-ribose => D-Ribose 5-phosphate. ADP-ribose + H2O <=> AMP + D-Ribose 5-phosphate (R01054, EC 3.6.1.13, 3.6.1.-). Catalysed by ADP-ribose diphosphatase: PA25_04790; ADP compounds hydrolase: nudE (PA25_01220).
- alpha-D-Ribose 1-phosphate <=> D-Ribose 5-phosphate (R01057, EC 5.4.2.2, 5.4.2.7). Catalysed by phosphoglucomutase: pgm (PA25_15260); phosphopentomutase: deoB (PA25_37210).
- XTP => Xanthosine 5'-phosphate. XTP + H2O <=> Xanthosine 5'-phosphate + Diphosphate (R02720, EC 3.6.1.66). Catalysed by XTP/dITP diphosphohydrolase: rdgB.
- dIDP <=> dITP. ATP + dIDP <=> ADP + dITP (R03530, EC 2.7.4.6). Catalysed by nucleoside-diphosphate kinase: ndk.
- dITP => 2'-Deoxyinosine 5'-phosphate. dITP + H2O <=> 2'-Deoxyinosine 5'-phosphate + Diphosphate (R03531, EC 3.6.1.66). Catalysed by XTP/dITP diphosphohydrolase: rdgB.
- 2',3'-Cyclic AMP => 3'-AMP. 2',3'-Cyclic AMP + H2O <=> 3'-AMP (R03537, EC 3.1.4.16). Catalysed by 2',3'-cyclic-nucleotide 2'-phosphodiesterase / 3'-nucleotidase: cpdB (PA25_38350).
- 3'-AMP => Adenosine. 3'-AMP + H2O <=> Adenosine + Orthophosphate (R01562, EC 3.1.3.6). Catalysed by 2',3'-cyclic-nucleotide 2'-phosphodiesterase / 3'-nucleotidase: cpdB; 5'/3'-nucleotidase: surE.
- 2',3'-Cyclic GMP => Guanosine 3'-phosphate. 2',3'-Cyclic GMP + H2O <=> Guanosine 3'-phosphate (R05135, EC 3.1.4.16). Catalysed by 2',3'-cyclic-nucleotide 2'-phosphodiesterase / 3'-nucleotidase: cpdB.
- Guanosine 3'-phosphate => Guanosine. Guanosine 3'-phosphate + H2O <=> Guanosine + Orthophosphate (R02148, EC 3.1.3.6). Catalysed by 2',3'-cyclic-nucleotide 2'-phosphodiesterase / 3'-nucleotidase: cpdB; 5'/3'-nucleotidase: surE.
- Sulfate => Adenylyl sulfate. ATP + Sulfate <=> Diphosphate + Adenylyl sulfate (R00529, EC 2.7.7.4). Catalysed by sulfate adenylyltransferase subunit 1: cysN (PA25_31190); sulfate adenylyltransferase subunit 2: cysD (PA25_31180).
- Adenylyl sulfate => 3'-Phosphoadenylyl sulfate. ATP + Adenylyl sulfate <=> ADP + 3'-Phosphoadenylyl sulfate (R00509, EC 2.7.1.25). Catalysed by adenylylsulfate kinase: cysC (PA25_31210).

[Modules complete in this genome]
- De novo purine biosynthesis, PRPP + glutamine => IMP (M00048)
- Adenine ribonucleotide biosynthesis, IMP => ADP,ATP (M00049)
- Guanine ribonucleotide biosynthesis, IMP => GDP,GTP (M00050)
- Deoxyribonucleotide biosynthesis, ADP/GDP/CDP/UDP => dATP/dGTP/dCTP/dUTP (M00053)
- PRPP biosynthesis, ribose-5P => PRPP (M00005)
